One subsystem of Burkholderia_SEED_model (YongNie-PKU/GSMM-models), a genome-scale metabolic model of an organism or community that the file does not name: 3 reactions and 2 genes.
The model file names no subsystems; reactions are grouped by the subsystem or pathway that their identifiers have in BiGG, VMH, KEGG or MetaCyc, so a group may be only a fragment of its pathway.

- H2O + NAD + trans-2-Methyl-5-isopropylhexa-2,5-dienal ⇌ NADH + 2 H+ + trans-2-Methyl-5-isopropylhexa-2,5-dienoic acid in the cytosol_0. trans-2-Methyl-5-isopropylhexa-2,5-dienal dehydrogenase (EC 1.2.1.-), encoded by ABE33110.1.
- H2O + NAD + cis-2-Methyl-5-isopropylhexa-2,5-dienal ⇌ NADH + 2 H+ + cis-2-Methyl-5-isopropylhexa-2,5-dienoic acid in the cytosol_0. cis-2-Methyl-5-isopropylhexa-2,5-dienal dehydrogenase (EC 1.2.1.-), encoded by ABE33110.1.
- H2O + 3-Isopropylbut-3-enoyl-CoA ⇌ CoA + 2 H+ + 3-Isopropylbut-3-enoic acid in the cytosol_0. 3-Isopropylbut-3-enoyl-CoA thioesterase (EC 3.1.2.-), encoded by ABE32220.1.

Genes: ABE33110.1, ABE32220.1

Subsystem: Limonene and pinene degradation